complex N-linked glycan biosynthesis (vertebrates) in an organism or community that the file does not name
Subsystem of Mergem of  translated to metanetx (mergem v1.1.0) (natJimenez/eukaryo_methods), a genome-scale metabolic model of an organism or community that the file does not name. It holds 10 reactions and 25 genes.

1. α-1,3-mannosyl-glycoprotein 2-β-N-acetylglucosaminyltransferase
   UDP-N-acetyl-α-D-glucosamine + Man5GlcNAc2-[protein] (isomer 5A1,2) => H+ + Man5GlcNAc3-[protein] + UDP  (cytosol)
   Genes: gp_EGV__NINE____SIX____FIVE____NINE____TWO______FOUR____SIX______ONE__

2. mannosyl-oligosaccharide 1,3-1,6-α-mannosidase
   Man5GlcNAc3-[protein] + 2 H2O => Man3GlcNAc3-[protein] + 2 α-D-mannopyranose  (cytosol)
   Genes: gp_EGW__ZERO____FOUR____ZERO____THREE____TWO______FOUR____SIX______ONE__ or gp_EGW__ZERO____FOUR____ZERO____THREE____THREE______FOUR____SIX______ONE__ or gp_EGW__ONE____TWO____SEVEN____NINE____EIGHT______FOUR____SIX______ONE__

3. α-1,6-mannosyl-glycoprotein 2-β-N-acetylglucosaminyltransferase
   UDP-N-acetyl-α-D-glucosamine + Man3GlcNAc3-[protein] => Man3GlcNAc4-[protein] + UDP + H+  (cytosol)
   Genes: gp_EGW__ZERO____NINE____TWO____SIX____FOUR______FOUR____SIX______ONE__

4. β-1,4-mannosyl-glycoprotein 4-β-N-acetylglucosaminyltransferase
   UDP-N-acetyl-α-D-glucosamine + Man3GlcNAc4-[protein] => a {β-D-GlcNAc-(1→2)-α-D-Man-(1→3)-[β-D-GlcNAc-(1→2)-α-D-Man-(1→6)]-[β-D-GlcNAc-(1→4)]-β-D-Man-(1→4)-β-D-GlcNAc-(1→4)-β-D-GlcNAc}-N-Asn-[protein] + UDP + H+  (cytosol)
   Genes: gp_EGW__ONE____ONE____THREE____TWO____SEVEN______FOUR____SIX______ONE__

5. α-1,3-mannosyl-glycoprotein 4-β-N-acetylglucosaminyltransferase
   UDP-N-acetyl-α-D-glucosamine + Man3GlcNAc4-[protein] => a {β-D-GlcNAc-(1→2)-[β-D-GlcNAc-(1→4)]-α-D-Man-(1→3)-[β-D-GlcNAc-(1→2)-α-D-Man-(1→6)]-β-D-Man-(1→4)-β-D-GlcNAc-(1→4)-β-D-GlcNAc}-N-Asn-[protein] + UDP + H+  (cytosol)
   Genes: gp_EGW__ZERO____TWO____EIGHT____EIGHT____NINE______FOUR____SIX______ONE__ or gp_EGW__ZERO____SIX____FOUR____THREE____EIGHT______FOUR____SIX______ONE__ or gp_EGV__NINE____THREE____FIVE____SEVEN____TWO______FOUR____SIX______ONE__

6. alpha-1,6-mannosylglycoprotein 6-beta-N-acetylglucosaminyltransferase
   UDP-N-acetyl-α-D-glucosamine + a {β-D-GlcNAc-(1→2)-[β-D-GlcNAc-(1→4)]-α-D-Man-(1→3)-[β-D-GlcNAc-(1→2)-α-D-Man-(1→6)]-β-D-Man-(1→4)-β-D-GlcNAc-(1→4)-β-D-GlcNAc}-N-Asn-[protein] => UDP + a {β-D-GlcNAc-(1→2)-[β-D-GlcNAc-(1→4)]-α-D-Man-(1→3)-[β-D-GlcNAc-(1→2)-[β-D-GlcNAc-(1→6)]-α-D-Man-(1→6)]-β-D-Man-(1→4)-β-D-GlcNAc-(1→4)-β-D-GlcNAc}-N-Asn-[protein] + H+  (cytosol)
   Genes: gp_EGV__NINE____SEVEN____NINE____ZERO____FIVE______FOUR____SIX______ONE__ or gp_EGW__ZERO____TWO____THREE____EIGHT____SEVEN______FOUR____SIX______ONE__ or gp_EGW__ZERO____SEVEN____SEVEN____SIX____SIX______FOUR____SIX______ONE__

7. β-N-acetylglucosaminylglycopeptide β-1,4-galactosyltransferase
   4 UDP-α-D-galactose + a {β-D-GlcNAc-(1→2)-[β-D-GlcNAc-(1→4)]-α-D-Man-(1→3)-[β-D-GlcNAc-(1→2)-[β-D-GlcNAc-(1→6)]-α-D-Man-(1→6)]-β-D-Man-(1→4)-β-D-GlcNAc-(1→4)-β-D-GlcNAc}-N-Asn-[protein] => a {β-D-Gal-(1→4)-β-D-GlcNAc-(1→2)-[β-D-Gal-(1→4)-β-D-GlcNAc-(1→4)]-α-D-Man-(1→3)-[β-D-Gal-(1→4)-β-D-GlcNAc-(1→2)-[β-D-Gal-(1→4)-β-D-GlcNAc-(1→6)]-α-D-Man-(1→6)]-β-D-Man-(1→4)-β-D-GlcNAc-(1→4)-β-D-GlcNAc}-N-Asn-[protein] + 4 UDP + 4 H+  (cytosol)
   Genes: gp_EGW__ZERO____EIGHT____ONE____ZERO____EIGHT______FOUR____SIX______ONE__ or gp_EGW__ZERO____TWO____FOUR____SEVEN____FOUR______FOUR____SIX______ONE__ or gp_EGW__ONE____THREE____TWO____FOUR____EIGHT______FOUR____SIX______ONE__ or gp_EGW__ZERO____EIGHT____FIVE____SIX____ONE______FOUR____SIX______ONE__ or gp_EGV__NINE____SIX____FOUR____SIX____SIX______FOUR____SIX______ONE__ or gp_EGW__ZERO____EIGHT____SEVEN____SEVEN____FIVE______FOUR____SIX______ONE__ or gp_EGW__ZERO____TWO____FOUR____ZERO____FOUR______FOUR____SIX______ONE__ or gp_EGW__ZERO____FIVE____FIVE____ZERO____NINE______FOUR____SIX______ONE__

8. β-D-galactosyl-1,3-N-acetyl-D-galatosaminyl-glycoprotein α-2,3-N-acetylneuraminyltransferase
   CMP-N-acetyl-β-neuraminate + a {β-D-Gal-(1→4)-β-D-GlcNAc-(1→2)-[β-D-Gal-(1→4)-β-D-GlcNAc-(1→4)]-α-D-Man-(1→3)-[β-D-Gal-(1→4)-β-D-GlcNAc-(1→2)-[β-D-Gal-(1→4)-β-D-GlcNAc-(1→6)]-α-D-Man-(1→6)]-β-D-Man-(1→4)-β-D-GlcNAc-(1→4)-β-D-GlcNAc}-N-Asn-[protein] => a {β-D-Gal-(1→4)-β-D-GlcNAc-(1→2)-[β-D-Gal-(1→4)-β-D-GlcNAc-(1→4)]-α-D-Man-(1→3)-[α-D-Sial-(2→3)-β-D-Gal-(1→4)-β-D-GlcNAc-(1→2)-[β-D-Gal-(1→4)-β-D-GlcNAc-(1→6)]-α-D-Man-(1→6)]-β-D-Man-(1→4)-β-D-GlcNAc-(1→4)-β-D-GlcNAc}-N-Asn-[protein] + CMP + H+  (cytosol)
   Genes: gp_EGW__ZERO____EIGHT____ONE____ONE____FIVE______FOUR____SIX______ONE__ or gp_EGV__NINE____NINE____SEVEN____ONE____ZERO______FOUR____SIX______ONE__

9. β-galactoside α-2,6-sialyltransferase
   CMP-N-acetyl-β-neuraminate + a {β-D-Gal-(1→4)-β-D-GlcNAc-(1→2)-[β-D-Gal-(1→4)-β-D-GlcNAc-(1→4)]-α-D-Man-(1→3)-[α-D-Sial-(2→3)-β-D-Gal-(1→4)-β-D-GlcNAc-(1→2)-[β-D-Gal-(1→4)-β-D-GlcNAc-(1→6)]-α-D-Man-(1→6)]-β-D-Man-(1→4)-β-D-GlcNAc-(1→4)-β-D-GlcNAc}-N-Asn-[protein] => H+ + a {α-D-Sial-(2→6)-β-D-Gal-(1→4)-β-D-GlcNAc-(1→2)-[β-D-Gal-(1→4)-β-D-GlcNAc-(1→4)]-α-D-Man-(1→3)-[α-D-Sial-(2→3)-β-D-Gal-(1→4)-β-D-GlcNAc-(1→2)-[β-D-Gal-(1→4)-β-D-GlcNAc-(1→6)]-α-D-Man-(1→6)]-β-D-Man-(1→4)-β-D-GlcNAc-(1→4)-β-D-GlcNAc}-N-Asn-[protein] + CMP  (cytosol)
   Genes: gp_EGV__NINE____EIGHT____EIGHT____ONE____EIGHT______FOUR____SIX______ONE__ or gp_EGW__ZERO____ONE____NINE____EIGHT____ONE______FOUR____SIX______ONE__

10. glycoprotein 6-α-L-fucosyltransferase
   GDP-β-L-fucose + Man3GlcNAc4-[protein] => an N4-{β-D-GlcNAc-(1→2)-α-D-Man-(1→3)-[β-D-GlcNAc-(1→2)-α-D-Man-(1→6)]-β-D-Man-(1→4)-β-D-GlcNAc-(1→4)-[α-L-Fuc-(1→6)]-β-D-GlcNAc}-N-Asn-[protein] + GDP + H+  (cytosol)
   Genes: gp_EGW__ZERO____TWO____TWO____ONE____FOUR______FOUR____SIX______ONE__